One subsystem of model_with_databases_subs (diCenzo-Lab/011_2023_Soybean_FBA), a genome-scale metabolic model of an organism or community that the file does not name: 3 reactions and 11 genes.

reaction | equation | compartment | EC | gene rule | PMID
Leave R PRPPAMIDOTRANS-RXN p | Leave_5-P-BETA-D-RIBOSYL-AMINE + Leave_GLT + Leave_PPI <=> Leave_GLN + Leave_PRPP + Leave_WATER | compartment p | - | Leave_GN7V-43293 or Leave_GN7V-44216 or Leave_GN7V-44908 or Leave_GN7V-46779 or Leave_GN7V-62280 | -
Root R PRPPAMIDOTRANS-RXN p | Root_5-P-BETA-D-RIBOSYL-AMINE + Root_GLT + Root_PPI <=> Root_GLN + Root_PRPP + Root_WATER | compartment p | - | Root_GN7V-43293 or Root_GN7V-44216 or Root_GN7V-44908 or Root_GN7V-46779 or Root_GN7V-62280 | -
Nodule R PRPPAMIDOTRANS-RXN p | Nodule_5-P-BETA-D-RIBOSYL-AMINE + Nodule_MNXM89557 + Nodule_PPI <=> Nodule_MNXM2 + Nodule_MNXM37 + Nodule_PRPP | compartment p | - | Nodule_GN7V-43293 | -

Subsystem: Purine metabolism rn00250 Alanine, aspartate and glutamate metabolism rn01100 Metabolic pathways rn01110 Biosynthesis of secondary metabolites MODULE M00048 De novo purine biosynthesis, PRPP + glutamine => IMP